One subsystem of KBase model GCF_001042675.1, a genome-scale metabolic model of Parascardovia denticolens DSM 10105 = JCM 12538: 8 reactions and 6 genes.
The model file names no subsystems; reactions are grouped by the subsystem or pathway that their identifiers have in BiGG, VMH, KEGG or MetaCyc, so a group may be only a fragment of its pathway.

1. acetyl-CoA:L-serine O-acetyltransferase, EC 2.3.1.30
   Acetyl-CoA + L-Serine => CoA + O-Acetyl-L-serine  (cytosol)
   Genes: PSDT_RS07600

2. O3-acetyl-L-serine:hydrogen-sulfide 2-amino-2-carboxyethyltransferase, EC 2.5.1.47, 2.5.1.65
   H2S + O-Acetyl-L-serine => Acetate + L-Cysteine  (cytosol)
   Genes: PSDT_RS07605

3. L-Cysteine hydrogen-sulfide-lyase (deaminating; pyruvate-forming), EC 4.1.99.1, 4.4.1.1, 4.4.1.28
   H2O + L-Cysteine => NH3 + Pyruvate + H+ + H2S  (cytosol)
   Genes: PSDT_RS04610

4. Methylthioadenosine methylthioribohydrolase, EC 3.2.2.16, 3.2.2.9
   H2O + 5-Methylthioadenosine <=> Adenine + 5-Methylthio-D-ribose  (cytosol)
   Genes: PSDT_RS06410

5. S-Adenosyl-L-homocysteine homocysteinylribohydrolase, EC 3.2.2.9
   H2O + S-Adenosyl-homocysteine <=> Adenine + S-Ribosylhomocysteine  (cytosol)
   Genes: PSDT_RS06410

6. 5-Methyltetrahydropteroyltri-L-glutamate:L-homocysteine S-methyltransferase, EC 2.1.1.14
   Homocysteine + 5-Methyltetrahydropteroyltri-L-glutamate => L-Methionine + Tetrahydropteroyltri-L-glutamate  (cytosol)

7. ATP:L-methionine S-adenosyltransferase, EC 2.5.1.6
   H2O + ATP + L-Methionine => Phosphate + PPi + S-Adenosyl-L-methionine + H+  (cytosol)
   Genes: PSDT_RS06580

8. L-methionine:oxidized-thioredoxin S-oxidoreductase, EC 1.8.4.13, 1.8.4.14
   H2O + L-Methionine + trdox <=> L-Methionine S-oxide + trdrd  (cytosol)
   Genes: PSDT_RS05915

Subsystem: Cysteine and methionine metabolism